Pathway: Fatty acid metabolism - Sinorhizobium kummerowiae
KEGG pathway skm01212
Organism: Sinorhizobium kummerowiae (Prokaryotes > Bacteria > Alphaproteobacteria > Sinorhizobium)
Projected from a reference pathway through KEGG orthologs, so not all of it need apply to this organism.
Class: Pathway map

Fatty acid biosynthesis, elongation (module M00083, complete in this genome)
1) Acetyl-[acyl-carrier protein] + Malonyl-[acyl-carrier protein] => Acetoacetyl-[acp]. Acetyl-[acyl-carrier protein] + Malonyl-[acyl-carrier protein] <=> Acetoacetyl-[acp] + CO2 + Acyl-carrier protein (R04355, EC 2.3.1.179, 2.3.1.41). Catalysed by 3-oxoacyl-[acyl-carrier-protein] synthase I: fabB (PZL22_003863); 3-oxoacyl-[acyl-carrier-protein] synthase II: PZL22_002188, PZL22_002189, fabF (PZL22_004762).
2) Acetoacetyl-[acp] => (3R)-3-Hydroxybutanoyl-[acyl-carrier protein]. (3R)-3-Hydroxybutanoyl-[acyl-carrier protein] + NADP+ <=> Acetoacetyl-[acp] + NADPH + H+ (R04533, EC 1.1.1.100). Catalysed by 3-oxoacyl-[acyl-carrier protein] reductase: PZL22_001215, PZL22_003334, PZL22_003979, fabG (PZL22_004760), PZL22_004890, hsnC (PZL22_006160), PZL22_006227.
3) (3R)-3-Hydroxybutanoyl-[acyl-carrier protein] => But-2-enoyl-[acyl-carrier protein]. (3R)-3-Hydroxybutanoyl-[acyl-carrier protein] <=> But-2-enoyl-[acyl-carrier protein] + H2O (R04428, EC 4.2.1.59). Catalysed by 3-hydroxyacyl-[acyl-carrier protein] dehydratase / trans-2-decenoyl-[acyl-carrier protein] isomerase: fabA (PZL22_003864); 3-hydroxyacyl-[acyl-carrier-protein] dehydratase: fabZ (PZL22_001666), PZL22_002190.
4) But-2-enoyl-[acyl-carrier protein] => Butyryl-[acp]. Butyryl-[acp] + NAD+ <=> But-2-enoyl-[acyl-carrier protein] + NADH + H+ (R04429, EC 1.3.1.9). Catalysed by enoyl-[acyl-carrier protein] reductase I: fabI (PZL22_003862), fabI (PZL22_004509). Alternatively: Butyryl-[acp] + NADP+ <=> But-2-enoyl-[acyl-carrier protein] + NADPH + H+ (R04430, EC 1.3.1.10). Catalysed by enoyl-[acyl-carrier protein] reductase I: fabI.
5) Butyryl-[acp] + Malonyl-[acyl-carrier protein] => 3-Oxohexanoyl-[acp]. Butyryl-[acp] + Malonyl-[acyl-carrier protein] <=> 3-Oxohexanoyl-[acp] + CO2 + Acyl-carrier protein (R04952, EC 2.3.1.179, 2.3.1.41). Catalysed by 3-oxoacyl-[acyl-carrier-protein] synthase I: fabB; 3-oxoacyl-[acyl-carrier-protein] synthase II: PZL22_002188, PZL22_002189, fabF.
6) 3-Oxohexanoyl-[acp] => (3R)-3-Hydroxyhexanoyl-[acyl-carrier protein]. (3R)-3-Hydroxyhexanoyl-[acyl-carrier protein] + NADP+ <=> 3-Oxohexanoyl-[acp] + NADPH + H+ (R04953, EC 1.1.1.100). Catalysed by 3-oxoacyl-[acyl-carrier protein] reductase: PZL22_001215, PZL22_003334, PZL22_003979, fabG, PZL22_004890, hsnC, PZL22_006227.
7) (3R)-3-Hydroxyhexanoyl-[acyl-carrier protein] => trans-Hex-2-enoyl-[acp]. (3R)-3-Hydroxyhexanoyl-[acyl-carrier protein] <=> trans-Hex-2-enoyl-[acp] + H2O (R04954, EC 4.2.1.59). Catalysed by 3-hydroxyacyl-[acyl-carrier protein] dehydratase / trans-2-decenoyl-[acyl-carrier protein] isomerase: fabA; 3-hydroxyacyl-[acyl-carrier-protein] dehydratase: fabZ, PZL22_002190.
8) trans-Hex-2-enoyl-[acp] => Hexanoyl-[acp]. Hexanoyl-[acp] + NAD+ <=> trans-Hex-2-enoyl-[acp] + NADH + H+ (R04955, EC 1.3.1.9). Catalysed by enoyl-[acyl-carrier protein] reductase I: fabI. Alternatively: Hexanoyl-[acp] + NADP+ <=> trans-Hex-2-enoyl-[acp] + NADPH + H+ (R04956, EC 1.3.1.10). Catalysed by enoyl-[acyl-carrier protein] reductase I: fabI.
9) Hexanoyl-[acp] + Malonyl-[acyl-carrier protein] => 3-Oxooctanoyl-[acp]. Hexanoyl-[acp] + Malonyl-[acyl-carrier protein] <=> 3-Oxooctanoyl-[acp] + CO2 + Acyl-carrier protein (R04957, EC 2.3.1.179, 2.3.1.41). Catalysed by 3-oxoacyl-[acyl-carrier-protein] synthase I: fabB; 3-oxoacyl-[acyl-carrier-protein] synthase II: PZL22_002188, PZL22_002189, fabF.
10) 3-Oxooctanoyl-[acp] => (3R)-3-Hydroxyoctanoyl-[acyl-carrier protein]. (3R)-3-Hydroxyoctanoyl-[acyl-carrier protein] + NADP+ <=> 3-Oxooctanoyl-[acp] + NADPH + H+ (R04536, EC 1.1.1.100). Catalysed by 3-oxoacyl-[acyl-carrier protein] reductase: PZL22_001215, PZL22_003334, PZL22_003979, fabG, PZL22_004890, hsnC, PZL22_006227.
11) (3R)-3-Hydroxyoctanoyl-[acyl-carrier protein] => trans-Oct-2-enoyl-[acp]. (3R)-3-Hydroxyoctanoyl-[acyl-carrier protein] <=> trans-Oct-2-enoyl-[acp] + H2O (R04537, EC 4.2.1.59). Catalysed by 3-hydroxyacyl-[acyl-carrier protein] dehydratase / trans-2-decenoyl-[acyl-carrier protein] isomerase: fabA; 3-hydroxyacyl-[acyl-carrier-protein] dehydratase: fabZ, PZL22_002190.
12) trans-Oct-2-enoyl-[acp] => Octanoyl-[acp]. Octanoyl-[acp] + NAD+ <=> trans-Oct-2-enoyl-[acp] + NADH + H+ (R04958, EC 1.3.1.9). Catalysed by enoyl-[acyl-carrier protein] reductase I: fabI. Alternatively: Octanoyl-[acp] + NADP+ <=> trans-Oct-2-enoyl-[acp] + NADPH + H+ (R04959, EC 1.3.1.10). Catalysed by enoyl-[acyl-carrier protein] reductase I: fabI.
13) Octanoyl-[acp] + Malonyl-[acyl-carrier protein] => 3-Oxodecanoyl-[acp]. Octanoyl-[acp] + Malonyl-[acyl-carrier protein] <=> 3-Oxodecanoyl-[acp] + CO2 + Acyl-carrier protein (R04960, EC 2.3.1.179, 2.3.1.41). Catalysed by 3-oxoacyl-[acyl-carrier-protein] synthase I: fabB; 3-oxoacyl-[acyl-carrier-protein] synthase II: PZL22_002188, PZL22_002189, fabF.
14) 3-Oxodecanoyl-[acp] => (3R)-3-Hydroxydecanoyl-[acyl-carrier protein]. (3R)-3-Hydroxydecanoyl-[acyl-carrier protein] + NADP+ <=> 3-Oxodecanoyl-[acp] + NADPH (R04534, EC 1.1.1.100). Catalysed by 3-oxoacyl-[acyl-carrier protein] reductase: PZL22_001215, PZL22_003334, PZL22_003979, fabG, PZL22_004890, hsnC, PZL22_006227.
15) (3R)-3-Hydroxydecanoyl-[acyl-carrier protein] => trans-Dec-2-enoyl-[acp]. (3R)-3-Hydroxydecanoyl-[acyl-carrier protein] <=> trans-Dec-2-enoyl-[acp] + H2O (R04535, EC 4.2.1.59). Catalysed by 3-hydroxyacyl-[acyl-carrier protein] dehydratase / trans-2-decenoyl-[acyl-carrier protein] isomerase: fabA; 3-hydroxyacyl-[acyl-carrier-protein] dehydratase: fabZ, PZL22_002190.
16) trans-Dec-2-enoyl-[acp] => Decanoyl-[acp]. Decanoyl-[acp] + NAD+ <=> trans-Dec-2-enoyl-[acp] + NADH + H+ (R04961, EC 1.3.1.9). Catalysed by enoyl-[acyl-carrier protein] reductase I: fabI. Alternatively: Decanoyl-[acp] + NADP+ <=> trans-Dec-2-enoyl-[acp] + NADPH + H+ (R04962, EC 1.3.1.10). Catalysed by enoyl-[acyl-carrier protein] reductase I: fabI.
17) Decanoyl-[acp] + Malonyl-[acyl-carrier protein] => 3-Oxododecanoyl-[acp]. Decanoyl-[acp] + Malonyl-[acyl-carrier protein] <=> 3-Oxododecanoyl-[acp] + CO2 + Acyl-carrier protein (R04963, EC 2.3.1.179, 2.3.1.41). Catalysed by 3-oxoacyl-[acyl-carrier-protein] synthase I: fabB; 3-oxoacyl-[acyl-carrier-protein] synthase II: PZL22_002188, PZL22_002189, fabF.
18) 3-Oxododecanoyl-[acp] => (3R)-3-Hydroxydodecanoyl-[acyl-carrier protein]. (3R)-3-Hydroxydodecanoyl-[acyl-carrier protein] + NADP+ <=> 3-Oxododecanoyl-[acp] + NADPH + H+ (R04964, EC 1.1.1.100). Catalysed by 3-oxoacyl-[acyl-carrier protein] reductase: PZL22_001215, PZL22_003334, PZL22_003979, fabG, PZL22_004890, hsnC, PZL22_006227.
19) (3R)-3-Hydroxydodecanoyl-[acyl-carrier protein] => trans-Dodec-2-enoyl-[acp]. (3R)-3-Hydroxydodecanoyl-[acyl-carrier protein] <=> trans-Dodec-2-enoyl-[acp] + H2O (R04965, EC 4.2.1.59). Catalysed by 3-hydroxyacyl-[acyl-carrier protein] dehydratase / trans-2-decenoyl-[acyl-carrier protein] isomerase: fabA; 3-hydroxyacyl-[acyl-carrier-protein] dehydratase: fabZ, PZL22_002190.
20) trans-Dodec-2-enoyl-[acp] => Dodecanoyl-[acyl-carrier protein]. Dodecanoyl-[acyl-carrier protein] + NAD+ <=> trans-Dodec-2-enoyl-[acp] + NADH + H+ (R04724, EC 1.3.1.9). Catalysed by enoyl-[acyl-carrier protein] reductase I: fabI. Alternatively: Dodecanoyl-[acyl-carrier protein] + NADP+ <=> trans-Dodec-2-enoyl-[acp] + NADPH + H+ (R04725, EC 1.3.1.10). Catalysed by enoyl-[acyl-carrier protein] reductase I: fabI.
21) Dodecanoyl-[acyl-carrier protein] + Malonyl-[acyl-carrier protein] => 3-Oxotetradecanoyl-[acp]. Dodecanoyl-[acyl-carrier protein] + Malonyl-[acyl-carrier protein] <=> 3-Oxotetradecanoyl-[acp] + CO2 + Acyl-carrier protein (R04726, EC 2.3.1.179, 2.3.1.41). Catalysed by 3-oxoacyl-[acyl-carrier-protein] synthase I: fabB; 3-oxoacyl-[acyl-carrier-protein] synthase II: PZL22_002188, PZL22_002189, fabF.
22) 3-Oxotetradecanoyl-[acp] => (3R)-3-Hydroxytetradecanoyl-[acyl-carrier protein]. (3R)-3-Hydroxytetradecanoyl-[acyl-carrier protein] + NADP+ <=> 3-Oxotetradecanoyl-[acp] + NADPH + H+ (R04566, EC 1.1.1.100). Catalysed by 3-oxoacyl-[acyl-carrier protein] reductase: PZL22_001215, PZL22_003334, PZL22_003979, fabG, PZL22_004890, hsnC, PZL22_006227.
23) (3R)-3-Hydroxytetradecanoyl-[acyl-carrier protein] => trans-Tetradec-2-enoyl-[acp]. (3R)-3-Hydroxytetradecanoyl-[acyl-carrier protein] <=> trans-Tetradec-2-enoyl-[acp] + H2O (R04568, EC 4.2.1.59). Catalysed by 3-hydroxyacyl-[acyl-carrier protein] dehydratase / trans-2-decenoyl-[acyl-carrier protein] isomerase: fabA; 3-hydroxyacyl-[acyl-carrier-protein] dehydratase: fabZ, PZL22_002190.
24) trans-Tetradec-2-enoyl-[acp] => Tetradecanoyl-[acp]. Tetradecanoyl-[acp] + NAD+ <=> trans-Tetradec-2-enoyl-[acp] + NADH + H+ (R04966, EC 1.3.1.9). Catalysed by enoyl-[acyl-carrier protein] reductase I: fabI. Alternatively: Tetradecanoyl-[acp] + NADP+ <=> trans-Tetradec-2-enoyl-[acp] + NADPH + H+ (R04967, EC 1.3.1.10). Catalysed by enoyl-[acyl-carrier protein] reductase I: fabI.
25) Tetradecanoyl-[acp] + Malonyl-[acyl-carrier protein] => 3-Oxohexadecanoyl-[acp]. Tetradecanoyl-[acp] + Malonyl-[acyl-carrier protein] <=> 3-Oxohexadecanoyl-[acp] + CO2 + Acyl-carrier protein (R04968, EC 2.3.1.179, 2.3.1.41). Catalysed by 3-oxoacyl-[acyl-carrier-protein] synthase I: fabB; 3-oxoacyl-[acyl-carrier-protein] synthase II: PZL22_002188, PZL22_002189, fabF.
26) 3-Oxohexadecanoyl-[acp] => (3R)-3-Hydroxypalmitoyl-[acyl-carrier protein]. (3R)-3-Hydroxypalmitoyl-[acyl-carrier protein] + NADP+ <=> 3-Oxohexadecanoyl-[acp] + NADPH + H+ (R04543, EC 1.1.1.100). Catalysed by 3-oxoacyl-[acyl-carrier protein] reductase: PZL22_001215, PZL22_003334, PZL22_003979, fabG, PZL22_004890, hsnC, PZL22_006227.
27) (3R)-3-Hydroxypalmitoyl-[acyl-carrier protein] => trans-Hexadec-2-enoyl-[acp]. (3R)-3-Hydroxypalmitoyl-[acyl-carrier protein] <=> trans-Hexadec-2-enoyl-[acp] + H2O (R04544, EC 4.2.1.59). Catalysed by 3-hydroxyacyl-[acyl-carrier protein] dehydratase / trans-2-decenoyl-[acyl-carrier protein] isomerase: fabA; 3-hydroxyacyl-[acyl-carrier-protein] dehydratase: fabZ, PZL22_002190.
28) trans-Hexadec-2-enoyl-[acp] => Hexadecanoyl-[acp]. Hexadecanoyl-[acp] + NAD+ <=> trans-Hexadec-2-enoyl-[acp] + NADH + H+ (R04969, EC 1.3.1.9). Catalysed by enoyl-[acyl-carrier protein] reductase I: fabI. Alternatively: Hexadecanoyl-[acp] + NADP+ <=> trans-Hexadec-2-enoyl-[acp] + NADPH + H+ (R04970, EC 1.3.1.10). Catalysed by enoyl-[acyl-carrier protein] reductase I: fabI.

Fatty acid biosynthesis, initiation (module M00082, complete in this genome)
1) Acetyl-CoA => Malonyl-CoA. ATP + Acetyl-CoA + HCO3- <=> ADP + Orthophosphate + Malonyl-CoA (R00742, EC 6.4.1.2). Catalysed by acetyl-CoA carboxylase, biotin carboxylase subunit: accC (PZL22_001477); acetyl-CoA carboxylase carboxyl transferase subunit alpha: PZL22_002985; acetyl-CoA carboxylase carboxyl transferase subunit beta: accD (PZL22_003640); acetyl-CoA carboxylase biotin carboxyl carrier protein: accB (PZL22_001478).
2) Malonyl-CoA => Malonyl-[acyl-carrier protein]. Malonyl-CoA + Acyl-carrier protein <=> CoA + Malonyl-[acyl-carrier protein] (R01626, EC 2.3.1.39). Catalysed by [acyl-carrier-protein] S-malonyltransferase: fabD (PZL22_004759).
3) From the substrate of step 1: Acetyl-CoA => Acetyl-[acyl-carrier protein]. Reaction R01624. No gene is listed for this step.
4) Acetyl-[acyl-carrier protein] + Malonyl-[acyl-carrier protein] => Acetoacetyl-[acp]. Reaction R04355 (fabB, PZL22_002188, PZL22_002189, fabF), as in step 1 of module M00083.
- Alternative to steps 3-4: Acetyl-CoA + Malonyl-[acyl-carrier protein] => Acetoacetyl-[acp]. Acetyl-CoA + Malonyl-[acyl-carrier protein] <=> Acetoacetyl-[acp] + CoA + CO2 (R10707, EC 2.3.1.180). Catalysed by 3-oxoacyl-[acyl-carrier-protein] synthase III: PZL22_004841.

beta-Oxidation (module M00087, partly present)
1) Palmitoyl-CoA => trans-Hexadec-2-enoyl-CoA. Palmitoyl-CoA + FAD <=> trans-Hexadec-2-enoyl-CoA + FADH2 (R01279, EC 1.3.8.7). Catalysed by acyl-CoA dehydrogenase: PZL22_002587.
2) trans-Hexadec-2-enoyl-CoA <=> (S)-3-Hydroxyhexadecanoyl-CoA. (S)-3-Hydroxyhexadecanoyl-CoA <=> trans-Hexadec-2-enoyl-CoA + H2O (R04738, EC 4.2.1.17). Catalysed by enoyl-CoA hydratase: PZL22_003983; 3-hydroxyacyl-CoA dehydrogenase / enoyl-CoA hydratase / 3-hydroxybutyryl-CoA epimerase: PZL22_004137.
3) (S)-3-Hydroxyhexadecanoyl-CoA <=> 3-Oxopalmitoyl-CoA. (S)-3-Hydroxyhexadecanoyl-CoA + NAD+ <=> 3-Oxopalmitoyl-CoA + NADH + H+ (R04737, EC 1.1.1.35). Catalysed by 3-hydroxyacyl-CoA dehydrogenase / enoyl-CoA hydratase / 3-hydroxybutyryl-CoA epimerase: PZL22_004137; 3-hydroxyacyl-CoA dehydrogenase: PZL22_000755.
4) 3-Oxopalmitoyl-CoA <=> Tetradecanoyl-CoA + Acetyl-CoA. Reaction R03991. No gene is listed for this step.
5) Tetradecanoyl-CoA => trans-Tetradec-2-enoyl-CoA. Tetradecanoyl-CoA + FAD <=> trans-Tetradec-2-enoyl-CoA + FADH2 (R03990, EC 1.3.8.7). Catalysed by acyl-CoA dehydrogenase: PZL22_002587.
6) trans-Tetradec-2-enoyl-CoA <=> (S)-3-Hydroxytetradecanoyl-CoA. (S)-3-Hydroxytetradecanoyl-CoA <=> trans-Tetradec-2-enoyl-CoA + H2O (R04740, EC 4.2.1.17). Catalysed by enoyl-CoA hydratase: PZL22_003983; 3-hydroxyacyl-CoA dehydrogenase / enoyl-CoA hydratase / 3-hydroxybutyryl-CoA epimerase: PZL22_004137.
7) (S)-3-Hydroxytetradecanoyl-CoA <=> 3-Oxotetradecanoyl-CoA. (S)-3-Hydroxytetradecanoyl-CoA + NAD+ <=> 3-Oxotetradecanoyl-CoA + NADH (R04739, EC 1.1.1.35). Catalysed by 3-hydroxyacyl-CoA dehydrogenase / enoyl-CoA hydratase / 3-hydroxybutyryl-CoA epimerase: PZL22_004137; 3-hydroxyacyl-CoA dehydrogenase: PZL22_000755.
8) 3-Oxotetradecanoyl-CoA <=> Lauroyl-CoA + Acetyl-CoA. Reaction R03858. No gene is listed for this step.
9) Lauroyl-CoA => 2-trans-Dodecenoyl-CoA. Lauroyl-CoA + FAD <=> 2-trans-Dodecenoyl-CoA + FADH2 (R03857, EC 1.3.8.7). Catalysed by acyl-CoA dehydrogenase: PZL22_002587.
10) 2-trans-Dodecenoyl-CoA <=> (S)-3-Hydroxydodecanoyl-CoA. (S)-3-Hydroxydodecanoyl-CoA <=> 2-trans-Dodecenoyl-CoA + H2O (R04170, EC 4.2.1.17). Catalysed by enoyl-CoA hydratase: PZL22_003983; 3-hydroxyacyl-CoA dehydrogenase / enoyl-CoA hydratase / 3-hydroxybutyryl-CoA epimerase: PZL22_004137.
11) (S)-3-Hydroxydodecanoyl-CoA <=> 3-Oxododecanoyl-CoA. (S)-3-Hydroxydodecanoyl-CoA + NAD+ <=> 3-Oxododecanoyl-CoA + NADH + H+ (R04741, EC 1.1.1.35). Catalysed by 3-hydroxyacyl-CoA dehydrogenase / enoyl-CoA hydratase / 3-hydroxybutyryl-CoA epimerase: PZL22_004137; 3-hydroxyacyl-CoA dehydrogenase: PZL22_000755.
12) 3-Oxododecanoyl-CoA <=> Decanoyl-CoA + Acetyl-CoA. Reaction R04742. No gene is listed for this step.
13) Decanoyl-CoA => trans-Dec-2-enoyl-CoA. Decanoyl-CoA + FAD <=> trans-Dec-2-enoyl-CoA + FADH2 (R04754, EC 1.3.8.7). Catalysed by acyl-CoA dehydrogenase: PZL22_002587.
14) trans-Dec-2-enoyl-CoA <=> (S)-Hydroxydecanoyl-CoA. (S)-Hydroxydecanoyl-CoA <=> trans-Dec-2-enoyl-CoA + H2O (R04744, EC 4.2.1.17). Catalysed by enoyl-CoA hydratase: PZL22_003983; 3-hydroxyacyl-CoA dehydrogenase / enoyl-CoA hydratase / 3-hydroxybutyryl-CoA epimerase: PZL22_004137.
15) (S)-Hydroxydecanoyl-CoA <=> 3-Oxodecanoyl-CoA. (S)-Hydroxydecanoyl-CoA + NAD+ <=> 3-Oxodecanoyl-CoA + NADH + H+ (R04743, EC 1.1.1.35). Catalysed by 3-hydroxyacyl-CoA dehydrogenase: PZL22_000755.
16) 3-Oxodecanoyl-CoA <=> Octanoyl-CoA + Acetyl-CoA. Reaction R03778. No gene is listed for this step.
17) Octanoyl-CoA => trans-Oct-2-enoyl-CoA. Octanoyl-CoA + FAD <=> trans-Oct-2-enoyl-CoA + FADH2 (R03777, EC 1.3.8.7). Catalysed by acyl-CoA dehydrogenase: PZL22_002587.
18) trans-Oct-2-enoyl-CoA <=> (S)-3-Hydroxyoctanoyl-CoA. (S)-3-Hydroxyoctanoyl-CoA <=> trans-Oct-2-enoyl-CoA + H2O (R04746, EC 4.2.1.17). Catalysed by enoyl-CoA hydratase: PZL22_003983; 3-hydroxyacyl-CoA dehydrogenase / enoyl-CoA hydratase / 3-hydroxybutyryl-CoA epimerase: PZL22_004137.
19) (S)-3-Hydroxyoctanoyl-CoA <=> 3-Oxooctanoyl-CoA. (S)-3-Hydroxyoctanoyl-CoA + NAD+ <=> 3-Oxooctanoyl-CoA + NADH + H+ (R04745, EC 1.1.1.35). Catalysed by 3-hydroxyacyl-CoA dehydrogenase / enoyl-CoA hydratase / 3-hydroxybutyryl-CoA epimerase: PZL22_004137; 3-hydroxyacyl-CoA dehydrogenase: PZL22_000755.
20) 3-Oxooctanoyl-CoA <=> Hexanoyl-CoA + Acetyl-CoA. Reaction R04747. No gene is listed for this step.
21) Hexanoyl-CoA => trans-Hex-2-enoyl-CoA. Hexanoyl-CoA + FAD <=> trans-Hex-2-enoyl-CoA + FADH2 (R04751, EC 1.3.8.7). Catalysed by acyl-CoA dehydrogenase: PZL22_002587.
22) trans-Hex-2-enoyl-CoA <=> (S)-Hydroxyhexanoyl-CoA. (S)-Hydroxyhexanoyl-CoA <=> trans-Hex-2-enoyl-CoA + H2O (R04749, EC 4.2.1.17). Catalysed by enoyl-CoA hydratase: PZL22_003983; 3-hydroxyacyl-CoA dehydrogenase / enoyl-CoA hydratase / 3-hydroxybutyryl-CoA epimerase: PZL22_004137.
23) (S)-Hydroxyhexanoyl-CoA <=> 3-Oxohexanoyl-CoA. (S)-Hydroxyhexanoyl-CoA + NAD+ <=> 3-Oxohexanoyl-CoA + NADH + H+ (R04748, EC 1.1.1.35). Catalysed by 3-hydroxyacyl-CoA dehydrogenase / enoyl-CoA hydratase / 3-hydroxybutyryl-CoA epimerase: PZL22_004137; 3-hydroxyacyl-CoA dehydrogenase: PZL22_000755.
24) 3-Oxohexanoyl-CoA <=> Butanoyl-CoA + Acetyl-CoA. Acetyl-CoA + Butanoyl-CoA <=> CoA + 3-Oxohexanoyl-CoA (R01177, EC 2.3.1.9). Catalysed by acetyl-CoA C-acetyltransferase: PZL22_000435, PZL22_001906, PZL22_003536, PZL22_004138, PZL22_004497, PZL22_004992.
25) Butanoyl-CoA <=> Crotonoyl-CoA. Butanoyl-CoA + FAD <=> FADH2 + Crotonoyl-CoA (R01175, EC 1.3.8.7). Catalysed by acyl-CoA dehydrogenase: PZL22_002587.
26) Crotonoyl-CoA <=> (S)-3-Hydroxybutanoyl-CoA. (S)-3-Hydroxybutanoyl-CoA <=> Crotonoyl-CoA + H2O (R03026, EC 4.2.1.17). Catalysed by enoyl-CoA hydratase: PZL22_003983; 3-hydroxyacyl-CoA dehydrogenase / enoyl-CoA hydratase / 3-hydroxybutyryl-CoA epimerase: PZL22_004137.
27) (S)-3-Hydroxybutanoyl-CoA <=> Acetoacetyl-CoA. (S)-3-Hydroxybutanoyl-CoA + NAD+ <=> Acetoacetyl-CoA + NADH + H+ (R01975, EC 1.1.1.35). Catalysed by 3-hydroxyacyl-CoA dehydrogenase / enoyl-CoA hydratase / 3-hydroxybutyryl-CoA epimerase: PZL22_004137; 3-hydroxyacyl-CoA dehydrogenase: PZL22_000755.
28) Acetoacetyl-CoA <=> Acetyl-CoA. 2 Acetyl-CoA <=> CoA + Acetoacetyl-CoA (R00238, EC 2.3.1.9). Catalysed by acetyl-CoA C-acetyltransferase: PZL22_000435, PZL22_001906, PZL22_003536, PZL22_004138, PZL22_004497, PZL22_004992.

Further reactions
- Hexadecanoic acid => Palmitoyl-CoA. ATP + Hexadecanoic acid + CoA <=> AMP + Palmitoyl-CoA + Diphosphate (R01280, EC 6.2.1.3). Catalysed by long-chain-fatty-acid---CoA ligase: PZL22_000570, PZL22_004101.
- Hexadecanoyl-[acp] => 3-Oxostearoyl-[acp]. Hexadecanoyl-[acp] + Malonyl-[acyl-carrier protein] <=> 3-Oxostearoyl-[acp] + Acyl-carrier protein + CO2 (R07762, EC 2.3.1.179, 2.3.1.41). Catalysed by 3-oxoacyl-[acyl-carrier-protein] synthase I: fabB; 3-oxoacyl-[acyl-carrier-protein] synthase II: PZL22_002188, PZL22_002189, fabF.
- 3-Oxostearoyl-[acp] => (3R)-3-Hydroxyoctadecanoyl-[acyl-carrier protein]. 3-Oxostearoyl-[acp] + NADPH + H+ <=> (3R)-3-Hydroxyoctadecanoyl-[acyl-carrier protein] + NADP+ (R07763, EC 1.1.1.100). Catalysed by 3-oxoacyl-[acyl-carrier protein] reductase: PZL22_001215, PZL22_003334, PZL22_003979, fabG, PZL22_004890, hsnC, PZL22_006227.
- (3R)-3-Hydroxyoctadecanoyl-[acyl-carrier protein] => (2E)-Octadecenoyl-[acp]. (3R)-3-Hydroxyoctadecanoyl-[acyl-carrier protein] <=> (2E)-Octadecenoyl-[acp] + H2O (R07764, EC 2.3.1.-, 4.2.1.-). Catalysed by 3-hydroxyacyl-[acyl-carrier-protein] dehydratase: fabZ, PZL22_002190.
- (2E)-Octadecenoyl-[acp] => Octadecanoyl-[acyl-carrier protein]. (2E)-Octadecenoyl-[acp] + NADH + H+ <=> Octadecanoyl-[acyl-carrier protein] + NAD+ (R07765, EC 1.3.1.9). Catalysed by enoyl-[acyl-carrier protein] reductase I: fabI.

Modules complete in this genome
- beta-Oxidation, acyl-CoA synthesis (M00086)
- Fatty acid biosynthesis, initiation (M00082)
- Fatty acid biosynthesis, elongation (M00083)
